One subsystem of AGORA2 Staphylococcus aureus M1037, a genome-scale metabolic model of Staphylococcus aureus M1037, version 2.01: 7 reactions and 9 genes.

1. Formate Dehydrogenase, EC 1.2.1.2
   Formate + NAD+ => CO2 + NADH  (cytosol)
   Genes: U5A_RS15265 or U5A_RS04685 or U5A_RS15125
   Rhea 15988; KEGG R00519; MetaNetX MNXR99475

2. Glycoaldehyde:CO2 ligase, EC 4.1.1.40
   CO2 + glycolaldehyde => H+ + 3-hydroxypyruvate  (cytosol)
   MetaNetX MNXR3013

3. glu-L[c]:ferredoxin oxidoreductase (transaminating), EC 1.4.7.1
   Oxidized ferredoxin + 2 L-glutamate <=> 2-Oxoglutarate + Reduced ferredoxin + L-glutamine  (cytosol)
   Genes: U5A_RS16005
   MetaNetX MNXR35431

4. Glyoxylate Oxidase
   glyoxylate + H2O + NAD+ => 2 H+ + NADH + oxalate(2-)  (cytosol)
   Genes: U5A_RS13480 or U5A_RS14370
   MetaNetX MNXR100304

5. Glycolate dehydrogenase (NAD), EC 1.1.1.26
   glyoxylate + H+ + NADH => glycolate + NAD+  (cytosol)
   Genes: (U5A_RS15240 or U5A_RS08115) and (U5A_RS08115 or U5A_RS15240)
   MetaNetX MNXR2759

6. Glycolate Dehydrogenase (NADP), EC 1.1.1.79
   glyoxylate + H+ + NADPH => glycolate + NADP+  (cytosol)
   Genes: (U5A_RS15240 or U5A_RS08115) and (U5A_RS08115 or U5A_RS15240)
   Rhea 10995; KEGG R00465; MetaNetX MNXR100332

7. Phosphoglycolate Phosphatase, EC 3.1.3.18
   2-phosphonatoglycolate(3-) + H2O => glycolate + phosphate  (cytosol)
   Genes: U5A_RS15320
   MetaNetX MNXR4193

Subsystem: Glyoxylate and dicarboxylate metabolism